N-glycan degradation in Escherichia coli 2845650
Subsystem of AGORA2 Escherichia coli 2845650, a genome-scale metabolic model of Escherichia coli 2845650, version 2.01. It holds 7 reactions and 7 genes.

1. CMP-N-acetylneuraminate:alpha-N-acetylneuraminyl-2,3-beta-D-galactoside alpha-2,8-N-acetylneuraminyltransferase
   CMP-N-acetyl-beta-neuraminate(2-) + alpha-N-acetylneuraminosyl-(2->3)-beta-D-galactosyl-(1->4)-beta-D-glucosylceramide(1-) <=> CMP + GD3 + H+  (cytosol)
   Genes: EC2845650_RS03235

2. CMP-N-acetylneuraminate:alpha-N-acetylneuraminyl-2,3-beta-D-galactoside alpha-2,8-N-acetylneuraminyltransferase
   alpha-N-Acetylneuraminyl-2,3-beta-D-galactosyl-R + CMP-N-acetyl-beta-neuraminate(2-) <=> alpha-N-Acetylneuraminyl-2,8-alpha-N-acetylneuraminyl-2,3-beta-D- galactosyl-R + CMP + H+  (cytosol)
   Genes: EC2845650_RS03235

3. Acylneuraminyl hydrolase
   N-acetylneuraminate + GT1b <=> GQ1 + H2O  (cytosol)
   Genes: WP_001718531.1

4. Acylneuraminyl hydrolase
   N-acetylneuraminate + D-galactosyl-N-acylsphingosine + H+ <=> N-Acetylneuraminyl-Galactosylceramide + H2O  (cytosol)
   Genes: WP_001718531.1

5. Dolichyl-beta-D-mannosyl-phosphate dolichylphosphohydrolase
   Dolichyl phosphate D-mannose, human liver homolog + 10 H2O <=> dolichyl phosphate(2-) + 10 H+ + 10 D-Mannose  (cytosol)
   Genes: WP_001614051.1

6. D-Galactosyl-N-acetyl-D-galactosaminyl-(N-acetylneuraminyl)-D- galactosyl-D-glucosylceramide galactohydrolase
   ganglioside GM1 + H2O <=> N-Acetyl-D-galactosaminyl-1,4-beta-N-acetylneuraminyl-2,3-alpha-D- galactosyl-1,4-beta-D-glucosylceramide + D-Galactose  (cytosol)
   Genes: WP_001612474.1 or EC2845650_RS02825

7. UDP-alpha-D-galactose:D-galactosyl-(1->4)-beta-D-glucosyl-R 3-beta-galactosyltransferase
   D-Galactosyl-1,4-beta-D-glucosyl-R + UDP-D-galactose(2-) <=> D-Galactosyl-1,3-beta-D-galactosyl-1,4-beta-D-glucosyl-R + H+ + UDP  (cytosol)
   Genes: WP_000139679.1 or EC2845650_RS02050

Genes: EC2845650_RS03235, WP_001718531.1, WP_001614051.1, WP_001612474.1, EC2845650_RS02825, WP_000139679.1, EC2845650_RS02050